One subsystem of AGORA2 Streptococcus agalactiae GB00888, a genome-scale metabolic model of Streptococcus agalactiae GB00888, version 2.01: 3 reactions and 1 gene.

1. 3-Hydroxy-OPC4-CoA :NAD+ Oxidoreductase
   3-Hydroxy-OPC4-CoA + NAD+ ⇌ 3-Oxo-OPC4-CoA + H+ + NADH  (cytosol)
   Genes: SAG0346_RS113965

2. 3-Hydroxy-OPC6-CoA:NAD+ Oxidoreductase
   3-Hydroxy-OPC6-CoA + NAD+ ⇌ 3-Oxo-OPC6-CoA + H+ + NADH  (cytosol)
   Genes: SAG0346_RS113965

3. 3-Hydroxy-OPC8-CoA:NAD+ Oxidoreductase
   3-Hydroxy-OPC8-CoA + NAD+ ⇌ 3-Oxo-OPC8-CoA + H+ + NADH  (cytosol)
   Genes: SAG0346_RS113965

Subsystem: Fatty acid biosynthesis